glycerol-3-phosphate to cytochrome bo oxidase electron transfer in Stanieria cyanosphaera
Subsystem of Stanieria-Cyanosphaera (paromita98/RECONSTRUCTION-OF-GENOME-SCALE-METABOLIC-MODEL), a genome-scale metabolic model of Stanieria cyanosphaera. It holds 7 reactions.

reaction | equation | compartment | EC | gene rule | PMID
rxn05739_c0: glycerol-3-phosphate dehydrogenase (menaquinone 7) | Glycerol-3-phosphate + Menaquinone 7 -> Glycerone-phosphate + mql7 | cytosol | 1.1.5.3 | - | -
rxn08556_c0: sn-glycerol 3-phosphate:ubiquinone-8 oxidoreductase | Glycerol-3-phosphate + Ubiquinone-8 -> Glycerone-phosphate + Ubiquinol-8 | cytosol | 1.1.5.3 | - | -
rxn08557_c0: glycerol-3-phosphate dehydrogenase (menaquinone-8) | Glycerol-3-phosphate + Menaquinone 8 -> Glycerone-phosphate + Menaquinol 8 | cytosol | 1.1.5.3 | - | -
rxn08558_c0: anaerobic glycerol-3-phosphate dehydrogenase | Glycerol-3-phosphate + 2-Demethylmenaquinone 8 -> Glycerone-phosphate + 2-Demethylmenaquinol 8 | cytosol | 1.1.5.3 | - | -
rxn13709_c0: glycerol-3-phosphate dehydrogenase (methylmenaquinone 7) | Glycerol-3-phosphate + methylmenaquinone 7 -> Glycerone-phosphate + methymenaquinol 7 | cytosol | 1.1.5.3 | - | -
rxn14017_c0: sn-glycerol 3-phosphate:ubiquinone oxidoreductase | Glycerol-3-phosphate + Q -> Glycerone-phosphate + QH2 | cytosol | 1.1.5.3 | - | -
rxn14229_c0: sn-glycerol 3-phosphate:quinone oxidoreductase | Glycerol-3-phosphate + Chinone -> Glycerone-phosphate + Quinol | cytosol | 1.1.5.3 | - | -